460384.0 (lanl/friendlyNets): biotin biosynthesis I
Organism: Enterocloster lavalensis
9 reactions and 7 genes.
The model file names no subsystems; reactions are grouped by the subsystem or pathway that their identifiers have in BiGG, VMH, KEGG or MetaCyc, so a group may be only a fragment of its pathway.

1. rxn41452_c0, EC 2.1.1.197
   S-Adenosyl-L-methionine + Malonyl-acyl-carrierprotein- -> S-Adenosyl-homocysteine + Malonyl-acp-methyl-ester  (cytosol)

2. 3-oxo-glutaryl-[acp] methyl ester synthase (rxn47768_c0)
   Malonyl-acp-methyl-ester + Malonyl-acyl-carrierprotein- <-> CO2 + ACP + 3-Ketoglutaryl-ACP-methyl-ester  (cytosol)
   Genes: SET54338.1

3. 3-oxo-glutaryl-[acp] methyl ester reductase (rxn21857_c0), EC 1.1.1.100
   3-Ketoglutaryl-ACP-methyl-ester + NADPH + H+ <-> 3-Hydroxyglutaryl-ACP-methyl-ester + NADP  (cytosol)
   Genes: SET54361.1

4. RXN-11477 (rxn21858_c0), EC 4.2.1.59
   3-Hydroxyglutaryl-ACP-methyl-ester -> Enoylglutaryl-ACP-methyl-esters + H2O  (cytosol)
   Genes: SET54289.1

5. RXN-11478 (rxn21859_c0), EC 1.3.1.10
   NADPH + H+ + Enoylglutaryl-ACP-methyl-esters -> Glutaryl-ACP-methyl-esters + NADP  (cytosol)

6. RXN-11479 (rxn21860_c0), EC 2.3.1.41
   Malonyl-acyl-carrierprotein- + Glutaryl-ACP-methyl-esters -> CO2 + ACP + 3-Ketopimeloyl-ACP-methyl-esters  (cytosol)

7. 3-oxo-pimeloyl-[acp] methyl ester reductase (rxn21861_c0), EC 1.1.1.100
   3-Ketopimeloyl-ACP-methyl-esters + NADPH + H+ <-> NADP + 3-hydroxypimeloyl-ACP-methyl-esters  (cytosol)
   Genes: SEU22133.1 or SET83687.1 or SET30719.1 or SEU22140.1 or SET54361.1

8. RXN-11481 (rxn21862_c0), EC 4.2.1.59
   3-hydroxypimeloyl-ACP-methyl-esters -> Enoylpimeloyl-ACP-methyl-esters + H2O  (cytosol)
   Genes: SET54289.1

9. RXN-11482 (rxn21863_c0), EC 1.3.1.10
   NADPH + H+ + Enoylpimeloyl-ACP-methyl-esters -> NADP + O-[S-(6-methoxycarbonylhexanoyl)pantetheine-4'-phosphoryl]-L-serine(1-) residue  (cytosol)